One subsystem of ZS_bin_24_pep (JianfengLiu1/Biohydrogen_GEMs_iMeta), a genome-scale metabolic model of an organism or community that the file does not name: 13 reactions and 4 genes.
The model file names no subsystems; reactions are grouped by the subsystem or pathway that their identifiers have in BiGG, VMH, KEGG or MetaCyc, so a group may be only a fragment of its pathway.

1. Aminopeptidase
   Gly asn L + H2O ⇌ L-Asparagine + Glycine  (cytosol)
   Genes: ZS_bin_24_GM000817

2. Aminopeptidase
   Gly asp L + H2O ⇌ L-Aspartate + Glycine  (cytosol)
   Genes: ZS_bin_24_GM000817

3. Aminopeptidase
   Ala L asp L + H2O ⇌ L-Alanine + L-Aspartate  (cytosol)
   Genes: ZS_bin_24_GM000817

4. Aminopeptidase
   H2O + H+ + Met L ala L C8H16N2O3S ⇌ L-Alanine + L-Methionine  (cytosol)
   Genes: ZS_bin_24_GM000817

5. Aminopeptidase
   Ala L glu L + H2O ⇌ L-Alanine + L-Glutamate  (cytosol)
   Genes: ZS_bin_24_GM000817

6. Aminopeptidase
   Gly glu L + H2O ⇌ L-Glutamate + Glycine  (cytosol)
   Genes: ZS_bin_24_GM000817

7. Ornithine transacetylase, EC 2.3.1.35
   N2-Acetyl-L-ornithine + L-Glutamate ⇌ N-Acetyl-L-glutamate + Ornithine  (cytosol)
   Genes: ZS_bin_24_GM000729
   Rhea 15349, 15350; KEGG R02282; MetaNetX MNXR102221

8. Ornithine carbamoyltransferase
   Carbamoyl phosphate + Ornithine ⇌ L-Citrulline + H+ + Phosphate  (cytosol)
   Genes: ZS_bin_24_GM000246

9. Aminopeptidase
   Gly pro L C7H12N2O3 + H2O → Glycine + H+ + L-Proline  (cytosol)
   Genes: ZS_bin_24_GM000817

10. Aminopeptidase
   Glycine-glycine-glutamine tripeptide + H2O → L-Glutamine + 2 Glycine  (cytosol)
   Genes: ZS_bin_24_GM000817

11. 3-dehydroquinate synthase
   2-Dehydro-3-deoxy-D-arabino-heptonate 7-phosphate → 3-Dehydroquinate + Phosphate  (cytosol)

12. 5-methyltetrahydropteroyltriglutamate methyltransferase
   S-Adenosyl-L-homocysteine + H+ + 5 Methyltetrahydropteroyltri L glutamate C25H36N8O12 ⇌ S-Adenosyl-L-methionine + Tetrahydropteroyltri L glutamate C24H34N8O12  (cytosol)

13. Phospho-threonine phosphatase
   H2O + L-Threonine O-3-phosphate ⇌ Phosphate + L-Threonine  (cytosol)
   Genes: ZS_bin_24_GM000933

Subsystem: Amino Acid Metabolism